Peptidoglycan biosynthesis in Vibrio fluvialis
Subsystem of 676.375 (emmamglass/ProbioticsAndWomensHealth), a genome-scale metabolic model of Vibrio fluvialis. It holds 6 reactions and 14 genes.
The model file names no subsystems; reactions are grouped by the subsystem or pathway that their identifiers have in BiGG, VMH, KEGG or MetaCyc, so a group may be only a fragment of its pathway.
Gene identifiers with a prefix, such as pao:Pat9b_5766, appear to be sequence matches in KEGG and can belong to other species.

1. Undecaprenyl-diphosphate phosphohydrolase, EC 3.6.1.27
   Bactoprenyl diphosphate + H2O => Undecaprenylphosphate + Phosphate + 2 H+  (cytosol)
   Genes: pao:Pat9b_5766 or vfl:AL536_21020 or vfl:AL536_07860 or acac:EYQ97_14525 or vfl:AL536_18175 or tmai:FVE67_06405

2. Udpmurac(Oyl-L-Ala-D-Gamma-Glu-L-Lys-D-Ala-D-Ala):Undecaprenyl-Phosphate Phospho-N-Acetylmuramoyl-Pentapeptide-Transferase, EC 2.7.8.13
   UDPMurAc(oyl-L-Ala-D-gamma-Glu-L-Lys-D-Ala-D-Ala) + Undecaprenylphosphate <=> MurAc(oyl-L-Ala-D-gamma-Glu-L-Lys-D-Ala-D-Ala)-diphospho- undecaprenol + UMP  (cytosol)
   Genes: vfi:VF_0856 or vfl:AL536_17865

3. Udp-N-Acetylmuramoyl-L-Alanyl-Gamma-D-Glutamyl-Meso-2,6-Diaminopimeloyl-D-Alanyl-D-Alanine:Undecaprenyl-Phosphate Phospho-N-Acetylmuramoyl-Pentapeptide-Transferase, EC 2.7.8.13
   Undecaprenylphosphate + UDP-N-acetylmuramoyl-L-alanyl-D-glutamyl-6-carboxy-L-lysyl-D-alanyl- D-alanine <=> Undecaprenyl-diphospho-N-acetylmuramoyl-L-alanyl-D-glutamyl-meso-2-6-diaminopimeloyl-D-alanyl-D-alanine + UMP  (cytosol)
   Genes: vfi:VF_0856 or vfl:AL536_17865

4. Udp-N-Acetyl-D-Glucosamine:Undecaprenyl-Diphospho-N-Acetylmuramoyl-L-Alanyl-Gamma-D-Glutamyl-Meso-2,6-Diaminopimeloyl-D-Alanyl-D-Alanine 4-Beta-N-Acetylglucosaminlytransferase, EC 2.4.1.227
   Undecaprenyl-diphospho-N-acetylmuramoyl-L-alanyl-D-glutamyl-meso-2-6-diaminopimeloyl-D-alanyl-D-alanine + UDP-N-acetylglucosamine <=> Undecaprenyl-diphospho-N-acetylmuramoyl--N-acetylglucosamine-L-ala-D-glu-meso-2-6-diaminopimeloyl-D-ala-D-ala + UDP  (cytosol)
   Genes: vfl:AL536_17850 or metf:CFE53_04160

5. Udp-N-Acetyl-D-Glucosamine:N-Acetyl-Alpha-D-Muramyl(Oyl-L-Ala-Gamma-D-Glu-L-Lys-D-Ala-D-Ala)-Diphosphoundecaprenol 4-Beta-N-Acetylglucosaminlytransferase, EC 2.4.1.227
   UDP-N-acetylglucosamine + MurAc(oyl-L-Ala-D-gamma-Glu-L-Lys-D-Ala-D-Ala)-diphospho- undecaprenol <=> Undecaprenyl-diphospho-N-acetylmuramoyl-(N-acetylglucosamine)-L-alanyl-gamma-D-glutamyl-L-lysyl-D-alanyl-D-alanine + UDP  (cytosol)
   Genes: vfl:AL536_17850 or metf:CFE53_04160

6. Udp-N-Acetylmuramoyl-L-Alanyl-D-Glutamyl-L-Lysine:Alanyl-D-Alanine Ligase (Adp-Forming), EC 6.3.2.10
   UDP-N-acetylmuramoyl-L-alanyl-D-glutamyl-L-lysine + ATP + Ala-Ala <=> UDP-N-acetylmuramoyl-L-alanyl-D-glutamyl-L-lysyl-D-alanyl-D-alanine + ADP + Phosphate + H+  (cytosol)
   Genes: halk:CUU95_12670 or hmo:HM1_1592 or net:Neut_0907 or vfl:AL536_17870